Organism: Homo sapiens
Category: Metabolic

Summary
A triglyceride (TG, triacylglycerol, TAG, or triacylglyceride) is an ester derived from glycerol and three fatty acids. Triglycerides are the main constituents of body fat in humans and other animals, as well as vegetable fat. They are also present in the blood to enable the bidirectional transference of adipose fat and blood glucose from the liver, and are a major component of human skin oils. (Wikipedia) De novo biosynthesis of triglycerides is also known as the phosphatidic acid pathway, and it is mainly associated with the liver and adipose tissue. All membrane-localized enzymes are coloured dark green in the image. First, dihydroxyacetone phosphate (or glycerone phosphate) from glycolysis is used by the cytosolic enzyme glycerol-3-phosphate dehydrogenase [NAD(+)] to synthesize sn-glycerol 3-phosphate. Second, the mitochondrial outer membrane enzyme glycerol-3-phosphate acyltransferase esterifies an acyl-group to the sn-1 position of sn-glycerol 3-phosphate to form 1-acyl-sn-glycerol 3-phosphate (lysophosphatidic acid or LPA). The next three steps are localized to the endoplasmic reticulum membrane. The enzyme 1-acyl-sn-glycerol-3-phosphate acyltransferase converts LPA into phosphatidic acid (1,2-diacyl-sn-glycerol 3-phosphate) by esterifying an acyl-group to the sn-2 position of the glycerol backbone. Next, magnesium-dependent phosphatidate phosphatase catalyzes the conversion of phosphatidic acid into diacylglycerol. Last, the enzyme diacylglycerol O-acyltransferase synthesizes triacylglycerol from diacylglycerol and a fatty acyl-CoA.

Reactions and transport
1. NADH + Dihydroxyacetone phosphate + Hydrogen Ion => NAD + Glycerol 3-phosphate; catalysed by Glycerol-3-phosphate dehydrogenase [NAD(+)], cytoplasmic (GPD1)
2. Docosanoyl-CoA + Glycerol 3-phosphate => Coenzyme A + LPA(22:0/0:0); catalysed by Glycerol-3-phosphate acyltransferase 1, mitochondrial (GPAM)
3. Meadoyl-CoA + LPA(22:0/0:0) => Coenzyme A + PA(22:0/20:3(5Z,8Z,11Z)); catalysed by 1-acyl-sn-glycerol-3-phosphate acyltransferase alpha (AGPAT1)
4. Water + PA(22:0/20:3(5Z,8Z,11Z)) => DG(22:0/20:3(5Z,8Z,11Z)/0:0) + Phosphate; catalysed by Phosphatidate phosphatase LPIN1 (LPIN1)
5. DG(22:0/20:3(5Z,8Z,11Z)/0:0) + Erucoyl-CoA => Coenzyme A + TG(22:0/20:3(5Z,8Z,11Z)/22:1(13Z)); catalysed by Diacylglycerol O-acyltransferase 1 (DGAT1)

Linked pathways
Glycolysis via Dihydroxyacetone phosphate

Proteins
Glycerol-3-phosphate acyltransferase 1, mitochondrial (GPAM, Q9HCL2); Glycerol-3-phosphate dehydrogenase [NAD(+)], cytoplasmic (GPD1, P21695); 1-acyl-sn-glycerol-3-phosphate acyltransferase alpha (AGPAT1, Q99943); Diacylglycerol O-acyltransferase 1 (DGAT1, O75907); Phosphatidate phosphatase LPIN1 (LPIN1, Q14693)

Metabolites
Coenzyme A; DG(22:0/20:3(5Z,8Z,11Z)/0:0); Dihydroxyacetone phosphate; Docosanoyl-CoA; Erucoyl-CoA; Glycerol 3-phosphate; Hydrogen Ion; LPA(22:0/0:0); Meadoyl-CoA; NAD; NADH; PA(22:0/20:3(5Z,8Z,11Z)); Phosphate; TG(22:0/20:3(5Z,8Z,11Z)/22:1(13Z)); Water

References
PMID 18238778, PMID 21873652, PMID 16214399, PMID 8944226, PMID 24549054, PMID 7772607, PMID 14702039, PMID 17974005

Pathway: De Novo Triacylglycerol Biosynthesis TG(22:0/20:3(5Z,8Z,11Z)/22:1(13Z)) (SMP0019750, PW020625)